Pathway: Biotin metabolism - Cupriavidus necator NH9
KEGG pathway cuh00780
Organism: Cupriavidus necator NH9 (Prokaryotes > Bacteria > Betaproteobacteria > Cupriavidus)
Projected from a reference pathway through KEGG orthologs, so not all of it need apply to this organism.
Class: Metabolism > Metabolism of cofactors and vitamins

Biotin (vitamin H or vitamin B7) is the essential cofactor of biotin-dependent carboxylases, such as pyruvate carboxylase and acetyl-CoA carboxylase. Mammals cannot synthesize biotin, while in bacteria, fungi, and plants it is synthesized from pimelate thioester through different pathways. In E. coli and many organisms, pimelate thioester is derived from malonyl-ACP. The pathway starts with the methylation to malonyl-ACP methyl ester, followed by the fatty acid chain elongation cycle to form pimeloyl-ACP methyl ester, which is then demethylated to form pimeloyl-ACP. Pimeloyl-ACP is converted to biotin through the final four steps in the biotin bicyclic ring assembly, which are conserved among biotin-producing organisms. In B. subtilis, biotin is derived from pimeloyl-ACP formed by oxidative cleavage of long-chain acyl-ACPs. Some bacteria synthesize biotin from pimeloyl-CoA derived from pimelate. Biotin is covalently attached to biotin-dependent carboxylase by biotin protein ligase, also known as holocarboxylase synthase in mammals, to form an active holocarboxylase. After degradation of the biotinylated carboxylase into biocytin, it is further degraded by biotinidase to release free biotin, which is recycled in holocarboxylase synthesis. Biotin is catabolized by beta-oxidation of the valeric acid side chain or oxidation of sulfur in the heterocyclic ring.

## Biotin biosynthesis, pimeloyl-ACP/CoA => biotin (module M00123, complete in this genome)
Step 1: Pimeloyl-[acyl-carrier protein] => 8-Amino-7-oxononanoate. Pimeloyl-[acyl-carrier protein] + L-Alanine <=> 8-Amino-7-oxononanoate + Acyl-carrier protein + CO2 (R10124, EC 2.3.1.47). Catalysed by 8-amino-7-oxononanoate synthase: BJN34_00820.
Step 2: New starting compound: Pimeloyl-CoA => 8-Amino-7-oxononanoate. Pimeloyl-CoA + L-Alanine <=> 8-Amino-7-oxononanoate + CoA + CO2 (R03210, EC 2.3.1.47). Catalysed by 8-amino-7-oxononanoate synthase: BJN34_00820.
Step 3: 8-Amino-7-oxononanoate => 7,8-Diaminononanoate. S-Adenosyl-L-methionine + 8-Amino-7-oxononanoate <=> S-Adenosyl-4-methylthio-2-oxobutanoate + 7,8-Diaminononanoate (R03231, EC 2.6.1.62). Catalysed by adenosylmethionine---8-amino-7-oxononanoate aminotransferase: BJN34_00815.
Step 4: 7,8-Diaminononanoate => Dethiobiotin. ATP + 7,8-Diaminononanoate + CO2 <=> ADP + Orthophosphate + Dethiobiotin (R03182, EC 6.3.3.3). Catalysed by dethiobiotin synthetase: BJN34_00825.
Step 5: Dethiobiotin => Biotin. Dethiobiotin + Sulfur donor + 2 S-Adenosyl-L-methionine + 2 e- + 2 H+ <=> Biotin + 2 L-Methionine + 2 5'-Deoxyadenosine (R01078, EC 2.8.1.6). Catalysed by biotin synthase: BJN34_00830.

## Pimeloyl-ACP biosynthesis, BioC-BioH pathway, malonyl-ACP => pimeloyl-ACP (module M00572, partly present)
Step 1: Malonyl-[acyl-carrier protein] => Malonyl-[acp] methyl ester. S-Adenosyl-L-methionine + Malonyl-[acyl-carrier protein] <=> S-Adenosyl-L-homocysteine + Malonyl-[acp] methyl ester (R09543, EC 2.1.1.197). Catalysed by malonyl-CoA O-methyltransferase: BJN34_02165.
Step 2: Malonyl-[acp] methyl ester => 3-Ketoglutaryl-[acp] methyl ester. Malonyl-[acp] methyl ester + Malonyl-[acyl-carrier protein] <=> 3-Ketoglutaryl-[acp] methyl ester + CO2 + Acyl-carrier protein (R10115, EC 2.3.1.179, 2.3.1.41). Catalysed by 3-oxoacyl-[acyl-carrier-protein] synthase I: BJN34_29995; 3-oxoacyl-[acyl-carrier-protein] synthase II: BJN34_13755.
Step 3: 3-Ketoglutaryl-[acp] methyl ester => 3-Hydroxyglutaryl-[acp] methyl ester. 3-Ketoglutaryl-[acp] methyl ester + NADPH + H+ <=> 3-Hydroxyglutaryl-[acp] methyl ester + NADP+ (R10116, EC 1.1.1.100). Catalysed by 3-oxoacyl-[acyl-carrier protein] reductase: fabG (BJN34_04205), BJN34_04945, BJN34_06530, BJN34_08855, BJN34_09025, BJN34_12525, BJN34_12565, BJN34_13765, BJN34_16870, BJN34_22850, BJN34_22965, BJN34_24115, BJN34_26545, BJN34_30580, fabG (BJN34_31665), BJN34_32500, BJN34_32805, BJN34_34855, BJN34_35510, BJN34_35565.
Step 4: 3-Hydroxyglutaryl-[acp] methyl ester => Enoylglutaryl-[acp] methyl ester. 3-Hydroxyglutaryl-[acp] methyl ester <=> Enoylglutaryl-[acp] methyl ester + H2O (R10117, EC 4.2.1.59). Catalysed by 3-hydroxyacyl-[acyl-carrier-protein] dehydratase: BJN34_10425.
Step 5: Enoylglutaryl-[acp] methyl ester => Glutaryl-[acp] methyl ester. Enoylglutaryl-[acp] methyl ester + NADPH + H+ <=> Glutaryl-[acp] methyl ester + NADP+ (R10118, EC 1.3.1.10). Catalysed by enoyl-[acyl-carrier protein] reductase I: BJN34_12315.
Step 6: Glutaryl-[acp] methyl ester => 3-Ketopimeloyl-[acp] methyl ester. Glutaryl-[acp] methyl ester + Malonyl-[acyl-carrier protein] <=> 3-Ketopimeloyl-[acp] methyl ester + CO2 + Acyl-carrier protein (R10119, EC 2.3.1.179, 2.3.1.41). Catalysed by 3-oxoacyl-[acyl-carrier-protein] synthase I: BJN34_29995; 3-oxoacyl-[acyl-carrier-protein] synthase II: BJN34_13755.
Step 7: 3-Ketopimeloyl-[acp] methyl ester => 3-Hydroxypimeloyl-[acp] methyl ester. 3-Ketopimeloyl-[acp] methyl ester + NADPH + H+ <=> 3-Hydroxypimeloyl-[acp] methyl ester + NADP+ (R10120, EC 1.1.1.100). Catalysed by 3-oxoacyl-[acyl-carrier protein] reductase: fabG, BJN34_04945, BJN34_06530, BJN34_08855, BJN34_09025, BJN34_12525, BJN34_12565, BJN34_13765, BJN34_16870, BJN34_22850, BJN34_22965, BJN34_24115, BJN34_26545, BJN34_30580, BJN34_32500, BJN34_32805, BJN34_34855, BJN34_35510, BJN34_35565.
Step 8: 3-Hydroxypimeloyl-[acp] methyl ester => Enoylpimeloyl-[acp] methyl ester. 3-Hydroxypimeloyl-[acp] methyl ester <=> Enoylpimeloyl-[acp] methyl ester + H2O (R10121, EC 4.2.1.59). Catalysed by 3-hydroxyacyl-[acyl-carrier-protein] dehydratase: BJN34_10425.
Step 9: Enoylpimeloyl-[acp] methyl ester => Pimeloyl-[acyl-carrier protein] methyl ester. Enoylpimeloyl-[acp] methyl ester + NADPH + H+ <=> Pimeloyl-[acyl-carrier protein] methyl ester + NADP+ (R10122, EC 1.3.1.10). Catalysed by enoyl-[acyl-carrier protein] reductase I: BJN34_12315.
Step 10: Pimeloyl-[acyl-carrier protein] methyl ester => Pimeloyl-[acyl-carrier protein]. Reaction R09725. No gene is listed for this step.

## Further reactions
8-Amino-7-(carboxyamino)nonanoate => Dethiobiotin. 8-Amino-7-(carboxyamino)nonanoate + ATP <=> Dethiobiotin + ADP + Orthophosphate (R12934, EC 6.3.3.3). Catalysed by dethiobiotin synthetase: BJN34_00825.
Biotin => Biotinyl-5'-AMP. ATP + Biotin <=> Diphosphate + Biotinyl-5'-AMP (R01074, EC 6.3.4.15). Catalysed by BirA family transcriptional regulator, biotin operon repressor / biotin---[acetyl-CoA-carboxylase] ligase: BJN34_00590.
Biotinyl-5'-AMP => Holo-[carboxylase]. Biotinyl-5'-AMP + Apo-[carboxylase] <=> AMP + Holo-[carboxylase] (R05145, EC 6.3.4.15). Catalysed by BirA family transcriptional regulator, biotin operon repressor / biotin---[acetyl-CoA-carboxylase] ligase: BJN34_00590.
Biotin sulfoxide => Biotin. Biotin sulfoxide + NADPH + H+ <=> Biotin + NADP+ + H2O (R10127, EC 1.-.-.-). Catalysed by biotin/methionine sulfoxide reductase: BJN34_22235.

## Modules complete in this genome
Biotin biosynthesis, pimeloyl-ACP/CoA => biotin (M00123)
